# Homologous recombination - Brucella canis HSK A52141
KEGG pathway bsk03440
Organism: Brucella canis HSK A52141 (Prokaryotes > Bacteria > Alphaproteobacteria > Brucella)
Genes are placed on KEGG's reference pathway by orthology. The organism may not use every step.
Class: Genetic Information Processing > Replication and repair

[Genes]
BCA52141_I3155: single-stranded-DNA-specific exonuclease RecJ [K07462; EC 3.1.-.-]
BCA52141_I3408: single-strand binding protein [K03111]
BCA52141_I1696: DNA replication and repair protein RecF [K03629]
BCA52141_I0659: DNA repair protein RecO [K03584]
BCA52141_I1648: recombination protein RecR [K06187]
BCA52141_I3253: recA protein [K03553]
BCA52141_I1494: DNA polymerase I [K02335; EC 2.7.7.7]
BCA52141_I2471: holliday junction DNA helicase RuvA [K03550]
BCA52141_I2474: Holliday junction DNA helicase RuvB [K03551; EC 5.6.2.4]
BCA52141_I2470: crossover junction endodeoxyribonuclease RuvC [K01159; EC 3.1.21.10]
BCA52141_II0352: ATP-dependent DNA helicase RecG [K03655; EC 5.6.2.4]
BCA52141_I0408: DNA polymerase III, alpha subunit [K02337; EC 2.7.7.7]
BCA52141_I1697: DNA polymerase subunit III [K02338; EC 2.7.7.7]
BCA52141_I1645: DNA polymerase III subunit gamma/tau [K02343; EC 2.7.7.7]
BCA52141_I1917: DNA polymerase III, delta subunit [K02340; EC 2.7.7.7]
BCA52141_I0143: DNA polymerase III, delta' subunit [K02341; EC 2.7.7.7]
BCA52141_I1892: DNA polymerase III, epsilon subunit [K02342; EC 2.7.7.7]
BCA52141_II0287: exonuclease, DNA polymerase III, epsilon subunit family [K02342; EC 2.7.7.7]
BCA52141_II1566: exonuclease RNase T and DNA polymerase III [K02342; EC 2.7.7.7]
BCA52141_I0624: DNA polymerase III subunit chi [K02339; EC 2.7.7.7]
BCA52141_I2315: primosome assembly protein PriA [K04066; EC 5.6.2.4]
